Cardiolipin Biosynthesis CL(i-12:0/14:0/a-17:0/18:2(9Z,11Z)) (SMP0310130, PW315787)

Organism: Mus musculus
Category: Metabolite Pathway / Metabolic
Propagated by homology from PW232834

Reactions among these elements:
1. Dihydroxyacetone phosphate + NADH => Glycerol 3-phosphate + NAD; enzyme: Glycerol-3-phosphate dehydrogenase [NAD(+)], cytoplasmic (Gpd1)
2. Isododecanoyl-CoA + Glycerol 3-phosphate => Coenzyme A + LysoPA(i-12:0/0:0); enzyme: Glycerol-3-phosphate acyltransferase

Proteins:
Glycerol-3-phosphate dehydrogenase [NAD(+)], cytoplasmic (Gpd1, P13707); Glycerol-3-phosphate dehydrogenase [NAD(+)], cytoplasmic (Gpd1, Q5DTS5); 1-Acyl-sn-glycerol-3-phosphate acyltransferase epsilon (Agpat5, Q9D1E8); 1-acyl-sn-glycerol-3-phosphate acyltransferase epsilon (Agpat5, Q8CGN6); Phosphatidate cytidylyltransferase 2 (Cds2, Q99L43); Phosphatidate cytidylyltransferase 2 (Cds2, Q6NSU1); CDP-diacylglycerol--glycerol-3-phosphate 3-phosphatidyltransferase, mitochondrial (Pgs1, Q8BHF7); CDP-diacylglycerol--glycerol-3-phosphate 3-phosphatidyltransferase, mitochondrial (Pgs1, Q8R4R7); Phosphatidylglycerophosphatase and protein-tyrosine phosphatase 1 (Ptpmt1, Q66GT5); Phosphatidylglycerophosphatase and protein-tyrosine phosphatase 1 (Ptpmt1, Q9D622); Glycerol-3-phosphate acyltransferase; Cardiolipin synthase

Genes in the diagram:
Gpam, Crls1

Metabolites:
CDP-DG(a-17:0/18:2(9Z,11Z)); Coenzyme A; Cytidine monophosphate; Cytidine triphosphate; Dihydroxyacetone phosphate; Glycerol 3-phosphate; Hydrogen Ion; Isododecanoyl-CoA; LysoPA(i-12:0/0:0); NAD; NADH; PG(16:0/16:0); Phosphate; Pyrophosphate; Tetradecanoyl-CoA ; Water

Summary:
Cardiolipin (CL) is an important component of the inner mitochondrial membrane where it constitutes about 20% of the total lipid composition. It is essential for the optimal function of numerous enzymes that are involved in mitochondrial energy metabolism (Wikipedia). Cardiolipin biosynthesis occurs mainly in the mitochondria, but there also exists an alternative synthesis route for CDP-diacylglycerol that takes place in the endoplasmic reticulum. This second route may supplement this pathway. All membrane-localized enzymes are coloured dark green in the image. First, dihydroxyacetone phosphate (or glycerone phosphate) from glycolysis is used by the cytosolic enzyme glycerol-3-phosphate dehydrogenase [NAD(+)] to synthesize sn-glycerol 3-phosphate. Second, the mitochondrial outer membrane enzyme glycerol-3-phosphate acyltransferase esterifies an acyl-group to the sn-1 position of sn-glycerol 3-phosphate to form 1-acyl-sn-glycerol 3-phosphate (lysophosphatidic acid or LPA). Third, the enzyme 1-acyl-sn-glycerol-3-phosphate acyltransferase converts LPA into phosphatidic acid (PA or 1,2-diacyl-sn-glycerol 3-phosphate) by esterifying an acyl-group to the sn-2 position of the glycerol backbone. PA is then transferred to the inner mitochondrial membrane to continue cardiolipin synthesis. Fourth, magnesium-dependent phosphatidate cytidylyltransferase catalyzes the conversion of PA into CDP-diacylglycerol. Fifth, CDP-diacylglycerol--glycerol-3-phosphate 3-phosphatidyltransferase synthesizes phosphatidylglycerophosphate (PGP). Sixth, phosphatidylglycerophosphatase and protein-tyrosine phosphatase dephosphorylates PGP to form phosphatidylglycerol (PG). Last, cardiolipin synthase catalyzes the synthesis of cardiolipin by transferring a phosphatidyl group from a second CDP-diacylglycerol to PG. It requires a divalent metal cation cofactor.

References:
PMID 3027100, PMID 3755721, PMID 3015943, PMID 1721057, PMID 16682971, PMID 16141072